749551.3 (emmamglass/ProbioticsAndWomensHealth): Riboflavin metabolism
Organism: Centipeda artemidis F0399
10 reactions and 10 genes.
The model file names no subsystems; reactions are grouped by the subsystem or pathway that their identifiers have in BiGG, VMH, KEGG or MetaCyc, so a group may be only a fragment of its pathway.
The model names genes by KEGG entries, such as sele:ADJ74_06460. These are probably homologs, not this organism's own genes.

1. 5-Amino-6-(5-Phosphoribitylamino)Uracil:Nadp+ 1'-Oxidoreductase, EC 1.1.1.193
   5-Amino-6--5-phosphoribitylaminouracil + NADP ⇌ NADPH + H+ + 5-Amino-6--5-phosphoribosylaminouracil  (cytosol)
   Genes: sele:ADJ74_06460

2. 5-amino-6-(5-phosphoribitylamino)uracil phosphatase, EC 3.1.3.-, 3.1.3.104
   H2O + 5-Amino-6--5-phosphoribitylaminouracil → 4--1-D-Ribitylamino-5-aminouracil + Phosphate  (cytosol)
   Genes: air:NCTC12972_01771 or pms:KNP414_03719 or ebm:SG0102_09960 or pprt:ET464_19335

3. 5-amino-6-(D-ribitylamino)uracil butanedionetransferase, EC 2.5.1.78
   4--1-D-Ribitylamino-5-aminouracil + 3-4-dihydroxy-2-butanone4-phosphate → 6-7-Dimethyl-8--1-D-ribityllumazine + 2 H2O + Phosphate + H+  (cytosol)
   Genes: selt:BCS37_08815

4. 6,7-Dimethyl-8-(1-D-ribityl)lumazine:6,7-dimethyl-8-(1-D-ribityl), EC 2.5.1.9
   H+ + 2 6-7-Dimethyl-8--1-D-ribityllumazine → Riboflavin + 4--1-D-Ribitylamino-5-aminouracil  (cytosol)
   Genes: selt:BCS37_08830

5. ATP:riboflavin 5'-phosphotransferase, EC 2.7.1.26
   Riboflavin + ATP ⇌ ADP + FMN  (cytosol)
   Genes: sbr:SY1_23010 or selt:BCS37_05280

6. ATP:FMN adenylyltransferase, EC 2.7.7.2
   ATP + FMN → PPi + FAD  (cytosol)
   Genes: sbr:SY1_23010 or selt:BCS37_05280

7. Fmn Hydrolase, EC 3.1.3.-, 3.1.3.102, 3.1.3.2
   H2O + FMN → Phosphate + H+ + Riboflavin  (cytosol)
   Genes: ebm:SG0102_09960

8. 3,4-Dihydroxy-2-butanone 4-phosphate synthase, EC 4.1.99.12
   D-Ribulose5-phosphate → 3-4-dihydroxy-2-butanone4-phosphate + Formate + H+  (cytosol)
   Genes: sele:ADJ74_06470

9. GTP 7,8-8,9-dihydrolase (diphosphate-forming), EC 3.5.4.25
   3 H2O + GTP → PPi + Formate + 3 H+ + 2,5-Diamino-6-(5'-phosphoribosylamino)-4-pyrimidineone  (cytosol)
   Genes: sele:ADJ74_06470

10. 2,5-Diamino-6-hydroxy-4-(5-phosphoribosylamino)-pyrimidine 2-aminohydrolase, EC 3.5.4.26
   2,5-Diamino-6-(5'-phosphoribosylamino)-4-pyrimidineone + H2O + H+ → 5-Amino-6--5-phosphoribosylaminouracil + NH3  (cytosol)
   Genes: sele:ADJ74_06460